A KEGG organism pathway
Organism: Escherichia coli clone D i2 (Prokaryotes > Bacteria > Enterobacteria > Escherichia)
Projected from a reference pathway through KEGG orthologs, so not all of it need apply to this organism.

## Genes
  secY (i02_3743): preprotein translocase subunit SecY [K03076]
  secE (i02_4528): preprotein translocase subunit SecE [K03073]
  secG (i02_3618): preprotein translocase subunit SecG [K03075]
  secD (i02_0500): preprotein translocase subunit SecD [K03072]
  secF (i02_0501): preprotein translocase subunit SecF [K03074]
  yajC (i02_0499): preprotein translocase subunit YajC [K03210]
  yidC (i02_4221): putative inner membrane protein translocase [K03217]
  secA (i02_0107): preprotein translocase subunit SecA [K03070; EC 7.4.2.8]
  secB (i02_4096): preprotein translocase subunit SecB [K03071]
  yacA (i02_0106): SecA regulator SecM [K13301]
  ffh (i02_2927): signal recognition particle protein [K03106; EC 3.6.5.4]
  ftsY (i02_3927): cell division protein FtsY [K03110]
  tatA (i02_4379): twin arginine translocase protein A [K03116]
  i02_4380: sec-independent translocase [K03117]
  yigU (i02_4381): twin-arginine protein translocation system [K03118]
  tatE (i02_0685): twin arginine translocase protein E [K03425]
  lepB (i02_2887): signal peptidase I [K03100; EC 3.4.21.89]
  lspA (i02_0025): lipoprotein signal peptidase [K03101; EC 3.4.23.36]

The pathway described above: Protein export - Escherichia coli clone D i2
KEGG pathway eld03060
Class: Genetic Information Processing > Folding, sorting and degradation
